Cardiolipin Biosynthesis CL(12:0(3-OH)/12:0/12:0(3-OH)/12:0) (SMP0672689)

Organism: Escherichia coli K-12
Category: Metabolite Pathway / Metabolic

Description
Phospholipids are membrane components in E. coli. The major phospholipids of E. coli are phosphatidylethanolamine, phosphatidylglycerol, and cardiolipin. All phospholipids contain sn-glycerol-3-phosphate esterified with fatty acids at the sn-1 and sn-2 positions. The reaction starts from a glycerone phosphate (dihydroxyacetone phosphate) produced in glycolysis. The glycerone phosphate is transformed into an sn-glycerol 3-phosphate (glycerol 3 phosphate) by NADPH-driven glycerol-3-phosphate dehydrogenase. sn-Glycerol 3-phosphate is transformed to a 1-acyl-sn-glycerol 3-phosphate (lysophosphatidic acid). This can be achieved by an sn-glycerol-3-phosphate acyltransferase that interacts either with a long-chain acyl-CoA or with an acyl-[acp]. The 1-acyl-sn-glycerol 3-phosphate is transformed into a 1,2-diacyl-sn-glycerol 3-phosphate (phosphatidic acid) through a 1-acylglycerol-3-phosphate O-acyltransferase. This compound is then converted into a CPD-diacylglycerol through a CTP phosphatidate cytididyltransferase. CPD-diacylglycerol can be transformed either into an L-1-phosphatidylserine or an L-1-phosphatidylglycerol-phosphate through a phosphatidylserine synthase or a phosphatidylglycerophosphate synthase, respectively. The L-1-phosphatidylserine transforms into L-1-phosphatidylethanolamine through a phosphatidylserine decarboxylase. On the other hand, L-1-phosphatidylglycerol-phosphate gets transformed into an L-1-phosphatidyl-glycerol through a phosphatidylglycerophosphatase. These 2 products combine to produce a cardiolipin and an ethanolamine. The L-1 phosphatidyl-glycerol can also interact with cardiolipin synthase resulting in a glycerol and a cardiolipin.

References
PMID 8041620, PMID 9278503, PMID 16738553, PMID 10074094, PMID 6251087, PMID 6997313, PMID 1557036, PMID 2995358, PMID 2002065, PMID 9205837, PMID 3042771, PMID 7610040, PMID 3003065, PMID 8195097, PMID 9097040, PMID 2846511, PMID 8940025